Nicotinate and nicotinamide metabolism in an organism or community that the file does not name
Subsystem of tarmodelspombe (hongzhonglu/AlphaGEM), a genome-scale metabolic model of an organism or community that the file does not name. It holds 19 reactions and 22 genes.

- CMP + H2O => cytidine + phosphate in the cytosol. 5'-nucleotidase (CMP) (EC 3.1.3.-), encoded by Q09893. PMID 11934891, 23670538.
- H2O + UMP => phosphate + uridine in the cytosol. 5'-nucleotidase (UMP) (EC 3.1.3.-), encoded by Q09893. PMID 11934891, 23670538.
- H2O + NAD => AMP + 2 H+ + NMN in the compartment p. NAD diphosphatase (EC 3.6.1.22), encoded by Q9Y7J0.
- ATP + NAD => ADP + H+ + NADP(+) in the cytosol. NAD kinase (EC 2.7.1.23, 2.7.1.86), encoded by Q6LA56 or Q9P7K3 or O13863. PMID 15978040.
- ATP + NAD => ADP + H+ + NADP(+) in the mitochondrion. NAD kinase (EC 2.7.1.23, 2.7.1.86), encoded by Q9UT98 or Q6LA56 or Q9P7K3 or O13863. PMID 15978040.
- H2O + NAD => ADP-ribose + H+ + nicotinamide in the nucleus. NAD nucleosidase nuclear (EC 3.5.1.-), encoded by Q9UR39 or O94640 or Q9USN7. PMID 17482543.
- ATP + deamido-NAD(+) + H2O + L-glutamine <=> AMP + diphosphate + H+ + L-glutamate + NAD in the nucleus. NAD synthase (EC 6.3.5.1), encoded by O74940. PMID 12771147.
- ATP + NADH => ADP + H+ + NADPH in the cytosol. NADH kinase (EC 2.7.1.23, 2.7.1.86), encoded by Q6LA56 or Q9P7K3 or O13863. PMID 15978040.
- ATP + NADH => ADP + H+ + NADPH in the mitochondrion. NADH kinase mitochondrial (EC 2.7.1.23, 2.7.1.86), encoded by Q9UT98 or Q6LA56 or Q9P7K3 or O13863. PMID 15978040.
- ATP + H+ + nicotinate + PRPP => ADP + diphosphate + nicotinic acid D-ribonucleotide + phosphate in the mitochondrion. NAPRtase (EC 6.3.4.21), encoded by Q9UTK3.
- ATP + H+ + NMN => diphosphate + NAD in the nucleus. nicotinamide-nucleotide adenylyltransferase (EC 2.7.7.1, 2.7.7.18), encoded by Q9UT53. PMID 15078171.
- nicotinamide riboside + phosphate => alpha-D-ribose 1-phosphate(2-) + H+ + nicotinamide in the cytosol. purine-nucleoside phosphorylase (EC 2.4.2.1, 2.4.2.28, 3.2.2.3), encoded by Q9UTG1. PMID 17482543.
- H2O + nicotinamide => ammonium + nicotinate in the cytosol. nicotinamidase (EC 3.5.1.19), encoded by Q9USS0.
- ATP + H+ + nicotinate + PRPP => ADP + diphosphate + nicotinic acid D-ribonucleotide + phosphate in the cytosol. NAPRtase (EC 6.3.4.21), encoded by Q9UTK3.
- ATP + H+ + nicotinic acid D-ribonucleotide => deamido-NAD(+) + diphosphate in the cytosol. nicotinate-nucleotide adenylyltransferase (EC 2.7.7.1, 2.7.7.18), encoded by Q9UT53. PMID 15078171.
- ATP + deamido-NAD(+) + H2O + L-glutamine => AMP + diphosphate + H+ + L-glutamate + NAD in the cytosol. NAD synthase (EC 6.3.5.1), encoded by O74940. PMID 12771147.
- nicotinamide + S-adenosyl-L-methionine => 1-methylnicotinamide + S-adenosyl-L-homocysteine in the cytosol. nicotinamide N-methyltransferase (EC 2.1.1.-), encoded by Q9UT28. PMID 12736687.
- ATP + nicotinamide riboside => ADP + H+ + NMN in the cytosol. ribosylnicotinamide kinase (EC 2.7.1.173, 2.7.1.22), encoded by Q9UU88 or Q9C0W1 or O59771 or P33075 or P36590 or Q10242. PMID 15137942.
- ATP + H+ + NMN => diphosphate + NAD in the cytosol. nicotinamide-nucleotide adenylyltransferase (EC 2.7.7.1, 2.7.7.18), encoded by Q9P7T7 or Q9UT53. PMID 15078171.